Monoterpenoid biosynthesis in Neisseria lactamica
Subsystem of 486.36 (emmamglass/Bacterial_Pathogens_GENRE_Database), a genome-scale metabolic model of Neisseria lactamica. It holds 3 reactions and 1 gene.
The model file names no subsystems; reactions are grouped by the subsystem or pathway that their identifiers have in BiGG, VMH, KEGG or MetaCyc, so a group may be only a fragment of its pathway.

reaction | equation | compartment | EC | gene rule | PMID
rxn01786_c: (-)-Limonene,NADPH:oxygen oxidoreductase (6-hydroxylating) | Limonene + NADPH + O2 + H+ => (-)-trans-Carveol + H2O + NADP | cytosol | 1.14.13.48 | ag:AAC25032 | -
rxn19263_c: Carveol Dehydrogenase | NADP + (-)-trans-Carveol <=> Carvol + NADPH + H+ | cytosol | 1.1.1.243 | ag:AAC25032 | -
rxn01788_c: (-)-Limonene,NADPH:oxygen oxidoreductase (7-hydroxylating) | NADPH + O2 + H+ + Limonene => Perillyl alcohol + H2O + NADP | cytosol | 1.14.13.49 | ag:AAC25032 | -